# Metabolic pathways - Rhizobium grahamii (part 4 of 8)
KEGG pathway rgr01100
Organism: Rhizobium grahamii (Prokaryotes > Bacteria > Alphaproteobacteria > Rhizobium)
Projected from a reference pathway through KEGG orthologs, so not all of it need apply to this organism.

C5 isoprenoid biosynthesis, non-mevalonate pathway (module M00096, partly present)
5. 2-Phospho-4-(cytidine 5'-diphospho)-2-C-methyl-D-erythritol <=> 2-C-Methyl-D-erythritol 2,4-cyclodiphosphate. 2-Phospho-4-(cytidine 5'-diphospho)-2-C-methyl-D-erythritol <=> 2-C-Methyl-D-erythritol 2,4-cyclodiphosphate + CMP (R05637, EC 4.6.1.12). Catalysed by 2-C-methyl-D-erythritol 4-phosphate cytidylyltransferase / 2-C-methyl-D-erythritol 2,4-cyclodiphosphate synthase: FZ934_06135.
6. 2-C-Methyl-D-erythritol 2,4-cyclodiphosphate <=> 1-Hydroxy-2-methyl-2-butenyl 4-diphosphate. 2-C-Methyl-D-erythritol 2,4-cyclodiphosphate + 2 Reduced ferredoxin <=> 1-Hydroxy-2-methyl-2-butenyl 4-diphosphate + H2O + 2 Oxidized ferredoxin (R08689, EC 1.17.7.1). Catalysed by (E)-4-hydroxy-3-methylbut-2-enyl-diphosphate synthase: ispG (FZ934_15760). Alternatively: 1-Hydroxy-2-methyl-2-butenyl 4-diphosphate + H2O + Oxidized flavodoxin <=> 2-C-Methyl-D-erythritol 2,4-cyclodiphosphate + Reduced flavodoxin (R10859, EC 1.17.7.3). Catalysed by (E)-4-hydroxy-3-methylbut-2-enyl-diphosphate synthase: ispG.
7. 1-Hydroxy-2-methyl-2-butenyl 4-diphosphate <=> Isopentenyl diphosphate. 1-Hydroxy-2-methyl-2-butenyl 4-diphosphate + 2 Reduced ferredoxin + 2 H+ <=> Isopentenyl diphosphate + 2 Oxidized ferredoxin + H2O (R05884, EC 1.17.7.4). Catalysed by 4-hydroxy-3-methylbut-2-en-1-yl diphosphate reductase: ispH (FZ934_01840).
8. Isopentenyl diphosphate <=> Dimethylallyl diphosphate. Reaction R01123. No gene is listed for this step.

Pimeloyl-ACP biosynthesis, BioC-BioH pathway, malonyl-ACP => pimeloyl-ACP (module M00572, partly present)
1. Malonyl-[acyl-carrier protein] <=> Malonyl-[acp] methyl ester. Reaction R09543. No gene is listed for this step.
2. Malonyl-[acp] methyl ester <=> 3-Ketoglutaryl-[acp] methyl ester. Malonyl-[acp] methyl ester + Malonyl-[acyl-carrier protein] <=> 3-Ketoglutaryl-[acp] methyl ester + CO2 + Acyl-carrier protein (R10115, EC 2.3.1.179, 2.3.1.41). Catalysed by 3-oxoacyl-[acyl-carrier-protein] synthase I: fabB; 3-oxoacyl-[acyl-carrier-protein] synthase II: fabF, FZ934_08115, FZ934_08120.
3. 3-Ketoglutaryl-[acp] methyl ester <=> 3-Hydroxyglutaryl-[acp] methyl ester. 3-Ketoglutaryl-[acp] methyl ester + NADPH + H+ <=> 3-Hydroxyglutaryl-[acp] methyl ester + NADP+ (R10116, EC 1.1.1.100). Catalysed by 3-oxoacyl-[acyl-carrier protein] reductase: FZ934_03215, fabG, FZ934_11730, FZ934_13105, FZ934_15020, FZ934_19950, FZ934_25470, FZ934_26300.
4. 3-Hydroxyglutaryl-[acp] methyl ester <=> Enoylglutaryl-[acp] methyl ester. 3-Hydroxyglutaryl-[acp] methyl ester <=> Enoylglutaryl-[acp] methyl ester + H2O (R10117, EC 4.2.1.59). Catalysed by 3-hydroxyacyl-[acyl-carrier-protein] dehydratase: fabZ, FZ934_08125.
5. Enoylglutaryl-[acp] methyl ester <=> Glutaryl-[acp] methyl ester. Enoylglutaryl-[acp] methyl ester + NADPH + H+ <=> Glutaryl-[acp] methyl ester + NADP+ (R10118, EC 1.3.1.10). Catalysed by enoyl-[acyl-carrier protein] reductase I: fabI.
6. Glutaryl-[acp] methyl ester <=> 3-Ketopimeloyl-[acp] methyl ester. Glutaryl-[acp] methyl ester + Malonyl-[acyl-carrier protein] <=> 3-Ketopimeloyl-[acp] methyl ester + CO2 + Acyl-carrier protein (R10119, EC 2.3.1.179, 2.3.1.41). Catalysed by 3-oxoacyl-[acyl-carrier-protein] synthase I: fabB; 3-oxoacyl-[acyl-carrier-protein] synthase II: fabF, FZ934_08115, FZ934_08120.
7. 3-Ketopimeloyl-[acp] methyl ester <=> 3-Hydroxypimeloyl-[acp] methyl ester. 3-Ketopimeloyl-[acp] methyl ester + NADPH + H+ <=> 3-Hydroxypimeloyl-[acp] methyl ester + NADP+ (R10120, EC 1.1.1.100). Catalysed by 3-oxoacyl-[acyl-carrier protein] reductase: FZ934_03215, fabG, FZ934_11730, FZ934_13105, FZ934_15020, FZ934_19950, FZ934_25470, FZ934_26300.
8. 3-Hydroxypimeloyl-[acp] methyl ester <=> Enoylpimeloyl-[acp] methyl ester. 3-Hydroxypimeloyl-[acp] methyl ester <=> Enoylpimeloyl-[acp] methyl ester + H2O (R10121, EC 4.2.1.59). Catalysed by 3-hydroxyacyl-[acyl-carrier-protein] dehydratase: fabZ, FZ934_08125.
9. Enoylpimeloyl-[acp] methyl ester <=> Pimeloyl-[acyl-carrier protein] methyl ester. Enoylpimeloyl-[acp] methyl ester + NADPH + H+ <=> Pimeloyl-[acyl-carrier protein] methyl ester + NADP+ (R10122, EC 1.3.1.10). Catalysed by enoyl-[acyl-carrier protein] reductase I: fabI.
10. Pimeloyl-[acyl-carrier protein] methyl ester <=> Pimeloyl-[acyl-carrier protein]. Reaction R09725. No gene is listed for this step.

Phenylacetate degradation, phenylaxetate => acetyl-CoA/succinyl-CoA (module M00878, partly present)
1. Phenylacetic acid <=> Phenylacetyl-CoA. ATP + Phenylacetic acid + CoA <=> AMP + Diphosphate + Phenylacetyl-CoA (R02539, EC 6.2.1.30). Catalysed by phenylacetate-CoA ligase: paaF (FZ934_27320).
2. Phenylacetyl-CoA <=> 2-(1,2-Epoxy-1,2-dihydrophenyl)acetyl-CoA. Phenylacetyl-CoA + Oxygen + NADPH + H+ <=> 2-(1,2-Epoxy-1,2-dihydrophenyl)acetyl-CoA + H2O + NADP+ (R09838, EC 1.14.13.149). Catalysed by ring-1,2-phenylacetyl-CoA epoxidase subunit PaaA: FZ934_27300; ring-1,2-phenylacetyl-CoA epoxidase subunit PaaC: paaC (FZ934_27285); ring-1,2-phenylacetyl-CoA epoxidase subunit PaaD: paaJ (FZ934_27290); ring-1,2-phenylacetyl-CoA epoxidase subunit PaaE: paaK (FZ934_27295).
3. 2-(1,2-Epoxy-1,2-dihydrophenyl)acetyl-CoA <=> 2-Oxepin-2(3H)-ylideneacetyl-CoA (R09837, EC 5.3.3.18). Catalysed by 2-(1,2-epoxy-1,2-dihydrophenyl)acetyl-CoA isomerase: paaB (FZ934_27330).
4. 2-Oxepin-2(3H)-ylideneacetyl-CoA <=> 3-Oxo-5,6-dehydrosuberyl-CoA semialdehyde. 2-Oxepin-2(3H)-ylideneacetyl-CoA + H2O <=> 3-Oxo-5,6-dehydrosuberyl-CoA semialdehyde (R09836, EC 3.3.2.12). Catalysed by oxepin-CoA hydrolase / 3-oxo-5,6-dehydrosuberyl-CoA semialdehyde dehydrogenase: paaZ (FZ934_27305).
5. 3-Oxo-5,6-dehydrosuberyl-CoA semialdehyde <=> 3-Oxo-5,6-dehydrosuberyl-CoA. 3-Oxo-5,6-dehydrosuberyl-CoA semialdehyde + NADP+ + H2O <=> 3-Oxo-5,6-dehydrosuberyl-CoA + NADPH + H+ (R09820, EC 1.2.1.91). Catalysed by oxepin-CoA hydrolase / 3-oxo-5,6-dehydrosuberyl-CoA semialdehyde dehydrogenase: paaZ.
6. 3-Oxo-5,6-dehydrosuberyl-CoA <=> 5-Carboxy-2-pentenoyl-CoA. 3-Oxo-5,6-dehydrosuberyl-CoA + CoA <=> 5-Carboxy-2-pentenoyl-CoA + Acetyl-CoA (R09839, EC 2.3.1.223). Catalysed by 2-(1,2-epoxy-1,2-dihydrophenyl)acetyl-CoA isomerase: paaB.
7. 5-Carboxy-2-pentenoyl-CoA <=> (3S)-3-Hydroxyadipyl-CoA. 5-Carboxy-2-pentenoyl-CoA + H2O <=> (3S)-3-Hydroxyadipyl-CoA (R06942, EC 4.2.1.17). Catalysed by enoyl-CoA hydratase: FZ934_18280; 3-hydroxyacyl-CoA dehydrogenase / enoyl-CoA hydratase / 3-hydroxybutyryl-CoA epimerase: FZ934_00200.
8. (3S)-3-Hydroxyadipyl-CoA <=> 3-Oxoadipyl-CoA. (3S)-3-Hydroxyadipyl-CoA + NAD+ <=> 3-Oxoadipyl-CoA + NADH + H+ (R06941, EC 1.1.1.157, 1.1.1.35). Catalysed by 3-hydroxybutyryl-CoA dehydrogenase: FZ934_14875; 3-hydroxyacyl-CoA dehydrogenase / enoyl-CoA hydratase / 3-hydroxybutyryl-CoA epimerase: FZ934_00200.
9. 3-Oxoadipyl-CoA <=> Succinyl-CoA. Reaction R00829. No gene is listed for this step.

Methionine biosynthesis, aspartate => homoserine => methionine (module M00017, partly present)
1. L-Aspartate <=> 4-Phospho-L-aspartate. Reaction R00480 (FZ934_14660), as in step 1 of module M00016.
2. 4-Phospho-L-aspartate <=> L-Aspartate 4-semialdehyde. Reaction R02291. No gene is listed for this step.
3. L-Aspartate 4-semialdehyde <=> L-Homoserine. L-Homoserine + NAD+ <=> L-Aspartate 4-semialdehyde + NADH + H+ (R01773, EC 1.1.1.3). Catalysed by homoserine dehydrogenase: FZ934_05735. Alternatively: L-Homoserine + NADP+ <=> L-Aspartate 4-semialdehyde + NADPH + H+ (R01775, EC 1.1.1.3). Catalysed by homoserine dehydrogenase: FZ934_05735.
4. L-Homoserine <=> O-Succinyl-L-homoserine. Succinyl-CoA + L-Homoserine <=> CoA + O-Succinyl-L-homoserine (R01777, EC 2.3.1.46). Catalysed by homoserine O-succinyltransferase/O-acetyltransferase: FZ934_15835.
5. O-Succinyl-L-homoserine <=> L-Cystathionine. Reaction R03260. No gene is listed for this step.
6. From the product of step 3: L-Homoserine <=> O-Phospho-L-homoserine. ATP + L-Homoserine <=> ADP + O-Phospho-L-homoserine (R01771, EC 2.7.1.39). Catalysed by homoserine kinase type II: FZ934_01845.
7. O-Phospho-L-homoserine <=> L-Cystathionine. Reaction R13363. No gene is listed for this step.
8. L-Cystathionine <=> L-Homocysteine. L-Cystathionine + H2O <=> L-Homocysteine + Ammonia + Pyruvate (R01286, EC 4.4.1.13). Catalysed by cysteine-S-conjugate beta-lyase: FZ934_05895; cysteine-S-conjugate beta-lyase: FZ934_26305.
9. L-Homocysteine <=> L-Methionine. 5-Methyltetrahydrofolate + L-Homocysteine <=> Tetrahydrofolate + L-Methionine (R00946, EC 2.1.1.13). Catalysed by 5-methyltetrahydrofolate--homocysteine methyltransferase: metH (FZ934_09460).

Ubiquinone biosynthesis, O2-independent, prokaryotes, chorismate (+ polyprenyl-PP) => ubiquinol (module M00989, partly present)
1. Chorismate <=> 4-Hydroxybenzoate. Reaction R01302. No gene is listed for this step.
2. 4-Hydroxybenzoate + all-trans-Polyprenyl diphosphate <=> 4-Hydroxy-3-polyprenylbenzoate. all-trans-Polyprenyl diphosphate + 4-Hydroxybenzoate <=> 4-Hydroxy-3-polyprenylbenzoate + Diphosphate (R05000, EC 2.5.1.39). Catalysed by 4-hydroxybenzoate polyprenyltransferase: FZ934_01575.
3. 4-Hydroxy-3-polyprenylbenzoate <=> 2-Polyprenylphenol. 2-Polyprenylphenol + CO2 <=> 4-Hydroxy-3-polyprenylbenzoate (R04985, EC 4.1.1.98). Catalysed by 4-hydroxy-3-polyprenylbenzoate decarboxylase: FZ934_20245; flavin prenyltransferase: FZ934_20250.
4. 2-Polyprenylphenol <=> 2-Polyprenyl-6-hydroxyphenol. 2-Polyprenylphenol + Prephenate + Acceptor <=> 2-Polyprenyl-6-hydroxyphenol + Phenylpyruvate + CO2 + Reduced acceptor (R13439, EC 1.97.1.15). Catalysed by 2-(all-trans-polyprenyl)phenol 6-hydroxylase (prephenate) UbiU: FZ934_20235; 2-(all-trans-polyprenyl)phenol 6-hydroxylase (prephenate) UbiV: FZ934_20230.
5. 2-Polyprenyl-6-hydroxyphenol <=> 2-Polyprenyl-6-methoxyphenol. 2-Polyprenyl-6-hydroxyphenol + S-Adenosyl-L-methionine <=> 2-Polyprenyl-6-methoxyphenol + S-Adenosyl-L-homocysteine (R08769, EC 2.1.1.222). Catalysed by 2-polyprenyl-6-hydroxyphenyl methylase / 3-demethylubiquinone-9 3-methyltransferase: ubiG (FZ934_14680).
6. 2-Polyprenyl-6-methoxyphenol <=> 2-Methoxy-6-all-trans-polyprenyl-1,4-benzoquinol. 2-Polyprenyl-6-methoxyphenol + Prephenate + Acceptor <=> 2-Methoxy-6-all-trans-polyprenyl-1,4-benzoquinol + Phenylpyruvate + CO2 + Reduced acceptor (R13440, EC 1.97.1.15). Catalysed by 2-(all-trans-polyprenyl)phenol 6-hydroxylase (prephenate) UbiU: FZ934_20235; 2-(all-trans-polyprenyl)phenol 6-hydroxylase (prephenate) UbiV: FZ934_20230.
7. 2-Methoxy-6-all-trans-polyprenyl-1,4-benzoquinol <=> 5-Methoxy-2-methyl-3-(all-trans-polyprenyl)benzene-1,4-diol. S-Adenosyl-L-methionine + 2-Methoxy-6-all-trans-polyprenyl-1,4-benzoquinol <=> S-Adenosyl-L-homocysteine + 5-Methoxy-2-methyl-3-(all-trans-polyprenyl)benzene-1,4-diol (R09737, EC 2.1.1.201). Catalysed by demethylmenaquinone methyltransferase / 2-methoxy-6-polyprenyl-1,4-benzoquinol methylase: ubiE (FZ934_18270).
8. 5-Methoxy-2-methyl-3-(all-trans-polyprenyl)benzene-1,4-diol <=> 3-Demethylubiquinol. 5-Methoxy-2-methyl-3-(all-trans-polyprenyl)benzene-1,4-diol + Prephenate + Acceptor <=> 3-Demethylubiquinol + Phenylpyruvate + CO2 + Reduced acceptor (R13441, EC 1.97.1.15). Catalysed by 2-(all-trans-polyprenyl)phenol 6-hydroxylase (prephenate) UbiU: FZ934_20235; 2-(all-trans-polyprenyl)phenol 6-hydroxylase (prephenate) UbiV: FZ934_20230.
9. 3-Demethylubiquinol <=> Ubiquinol. S-Adenosyl-L-methionine + 3-Demethylubiquinol <=> S-Adenosyl-L-homocysteine + Ubiquinol (R12657, EC 2.1.1.64). Catalysed by 2-polyprenyl-6-hydroxyphenyl methylase / 3-demethylubiquinone-9 3-methyltransferase: ubiG.

De novo pyrimidine biosynthesis, glutamine (+ PRPP) => UMP (module M00051, partly present)
1. L-Glutamine <=> Carbamoyl phosphate. 2 ATP + L-Glutamine + HCO3- + H2O <=> 2 ADP + Orthophosphate + L-Glutamate + Carbamoyl phosphate (R00575, EC 6.3.5.5). Catalysed by carbamoyl-phosphate synthase small subunit: carA (FZ934_10055).
2. Carbamoyl phosphate <=> N-Carbamoyl-L-aspartate. Carbamoyl phosphate + L-Aspartate <=> Orthophosphate + N-Carbamoyl-L-aspartate (R01397, EC 2.1.3.2). Catalysed by aspartate carbamoyltransferase catalytic subunit: FZ934_05115.
3. N-Carbamoyl-L-aspartate <=> (S)-Dihydroorotate. (S)-Dihydroorotate + H2O <=> N-Carbamoyl-L-aspartate (R01993, EC 3.5.2.3). Catalysed by dihydroorotase: FZ934_05110, pyrC (FZ934_18745).
4. (S)-Dihydroorotate <=> Orotate. (S)-Dihydroorotate + Quinone <=> Orotate + Hydroquinone (R01868, EC 1.3.5.2). Catalysed by dihydroorotate dehydrogenase: FZ934_00050, FZ934_19065.
5. Orotate + 5-Phospho-alpha-D-ribose 1-diphosphate <=> Orotidine 5'-phosphate. Orotidine 5'-phosphate + Diphosphate <=> Orotate + 5-Phospho-alpha-D-ribose 1-diphosphate (R01870, EC 2.4.2.10). Catalysed by orotate phosphoribosyltransferase: FZ934_18780.
6. Orotidine 5'-phosphate <=> UMP. Orotidine 5'-phosphate <=> UMP + CO2 (R00965, EC 4.1.1.23). Catalysed by orotidine-5'-phosphate decarboxylase: pyrF (FZ934_18050).

Pyrimidine deoxyribonucleotide biosynthesis, UDP => dTTP (module M00938, partly present)
1. UDP <=> dUDP. Reaction R02018 (FZ934_05295), as in step 7 of module M00053.
2. dUDP <=> dUTP. Reaction R02331 (FZ934_03890), as in step 8 of module M00053.
3. dUTP <=> dUMP. dUTP + H2O <=> dUMP + Diphosphate (R02100, EC 3.6.1.23). Catalysed by dUTP diphosphatase: FZ934_18145.
4. dUMP <=> dTMP. dUMP + 5,10-Methylenetetrahydrofolate <=> Dihydrofolate + dTMP (R02101, EC 2.1.1.45). Catalysed by thymidylate synthase: FZ934_09025.
5. dTMP <=> dTDP. ATP + dTMP <=> ADP + dTDP (R02094, EC 2.7.4.9). Catalysed by dTMP kinase: FZ934_06655.
6. dTDP <=> dTTP. ATP + dTDP <=> ADP + dTTP (R02093, EC 2.7.4.6). Catalysed by nucleoside-diphosphate kinase: FZ934_03890.

Pyridoxal phosphate biosynthesis, erythrose-4P => pyridoxal-P (module M00124, partly present)
1. D-Erythrose 4-phosphate <=> 4-Phospho-D-erythronate. Reaction R01825. No gene is listed for this step.
2. 4-Phospho-D-erythronate <=> 2-Oxo-3-hydroxy-4-phosphobutanoate. Reaction R04210. No gene is listed for this step.
3. 2-Oxo-3-hydroxy-4-phosphobutanoate <=> O-Phospho-4-hydroxy-L-threonine. O-Phospho-4-hydroxy-L-threonine + 2-Oxoglutarate <=> 2-Oxo-3-hydroxy-4-phosphobutanoate + L-Glutamate (R05085, EC 2.6.1.52). Catalysed by phosphoserine aminotransferase: FZ934_12815.
4. O-Phospho-4-hydroxy-L-threonine <=> 2-Amino-3-oxo-4-phosphonooxybutyrate. O-Phospho-4-hydroxy-L-threonine + NAD+ <=> 2-Amino-3-oxo-4-phosphonooxybutyrate + NADH + H+ (R05681, EC 1.1.1.262). Catalysed by 4-hydroxythreonine-4-phosphate dehydrogenase: pdxA (FZ934_03825).
5. 2-Amino-3-oxo-4-phosphonooxybutyrate <=> 3-Amino-2-oxopropyl phosphate. 2-Amino-3-oxo-4-phosphonooxybutyrate <=> 3-Amino-2-oxopropyl phosphate + CO2 (R07406, EC 1.1.1.262). Catalysed by 4-hydroxythreonine-4-phosphate dehydrogenase: pdxA.
6. 3-Amino-2-oxopropyl phosphate <=> Pyridoxine phosphate. 3-Amino-2-oxopropyl phosphate + 1-Deoxy-D-xylulose 5-phosphate <=> Pyridoxine phosphate + Orthophosphate + 2 H2O (R05838, EC 2.6.99.2). Catalysed by pyridoxine 5-phosphate synthase: FZ934_08920.
7. Pyridoxine phosphate <=> Pyridoxal phosphate. Pyridoxine phosphate + Oxygen <=> Hydrogen peroxide + Pyridoxal phosphate (R00278, EC 1.4.3.5). Catalysed by pyridoxamine 5'-phosphate oxidase: pdxH (FZ934_01765), pdxH (FZ934_22795).

Betaine degradation, bacteria, betaine => pyruvate (module M00975, partly present)
1. Betaine <=> N,N-Dimethylglycine. Betaine + NADH + H+ + Oxygen <=> N,N-Dimethylglycine + NAD+ + Formaldehyde + H2O (R13016, EC 1.14.13.251). Catalysed by glycine betaine monooxygenase A: FZ934_01605, FZ934_22430; glycine betaine monooxygenase B: FZ934_22425.
2. N,N-Dimethylglycine <=> Sarcosine. Reaction R01564 or R01565 or R13028. No gene is listed for this step.
3. Sarcosine <=> Glycine. Sarcosine + H2O + Oxygen <=> Glycine + Formaldehyde + Hydrogen peroxide (R00610, EC 1.5.3.1). Catalysed by sarcosine oxidase: solA (FZ934_27640); sarcosine oxidase, subunit alpha: FZ934_13720; sarcosine oxidase, subunit beta: FZ934_13730; sarcosine oxidase, subunit delta: FZ934_13725; sarcosine oxidase, subunit gamma: soxG (FZ934_13715). Alternatively: Sarcosine + Tetrahydrofolate + Oxygen <=> Glycine + 5,10-Methylenetetrahydrofolate + Hydrogen peroxide (R12967, EC 1.5.3.24). Catalysed by sarcosine oxidase, subunit alpha: FZ934_13720; sarcosine oxidase, subunit beta: FZ934_13730; sarcosine oxidase, subunit delta: FZ934_13725; sarcosine oxidase, subunit gamma: soxG.
4. Glycine <=> L-Serine. Reaction R00945 (FZ934_04130), as in step 1 of module M00140.
5. L-Serine <=> Pyruvate. L-Serine <=> Pyruvate + Ammonia (R00220, EC 4.3.1.17, 4.3.1.19). Catalysed by L-serine dehydratase: FZ934_06380; threonine dehydratase: ilvA (FZ934_05335), FZ934_13230; L-serine/L-threonine ammonia-lyase: FZ934_15955.

Thiamine biosynthesis, prokaryotes, AIR (+ DXP/glycine) => TMP/TPP (module M00895, partly present)
1. Sulfur-carrier protein <=> Adenylyl-[sulfur-carrier protein]. Reaction R07459. No gene is listed for this step.
2. Adenylyl-[sulfur-carrier protein] <=> Thiocarboxy-[sulfur-carrier protein]. Reaction R07461. No gene is listed for this step.
3. New starting compound: Glycine <=> Iminoglycine. Glycine + Oxygen <=> Iminoglycine + Hydrogen peroxide (R07463, EC 1.4.3.19). Catalysed by glycine oxidase: FZ934_10920, thiO (FZ934_15620).
4. 1-Deoxy-D-xylulose 5-phosphate + Iminoglycine + Thiocarboxy-[sulfur-carrier protein] <=> 2-[(2R,5Z)-2-Carboxy-4-methylthiazol-5(2H)-ylidene]ethyl phosphate. 1-Deoxy-D-xylulose 5-phosphate + Iminoglycine + Thiocarboxy-[sulfur-carrier protein] <=> 2-[(2R,5Z)-2-Carboxy-4-methylthiazol-5(2H)-ylidene]ethyl phosphate + Sulfur-carrier protein + 2 H2O (R10247, EC 2.8.1.10). Catalysed by thiazole synthase: FZ934_15630.
5. 2-[(2R,5Z)-2-Carboxy-4-methylthiazol-5(2H)-ylidene]ethyl phosphate <=> 2-(2-Carboxy-4-methylthiazol-5-yl)ethyl phosphate. Reaction R09977. No gene is listed for this step.
6. New starting compound: Aminoimidazole ribotide <=> 4-Amino-2-methyl-5-(phosphooxymethyl)pyrimidine. Aminoimidazole ribotide + S-Adenosyl-L-methionine <=> 4-Amino-2-methyl-5-(phosphooxymethyl)pyrimidine + 5'-Deoxyadenosine + L-Methionine + Formate + CO (R03472, EC 4.1.99.17). Catalysed by phosphomethylpyrimidine synthase: thiC (FZ934_15615).
7. 4-Amino-2-methyl-5-(phosphooxymethyl)pyrimidine <=> 4-Amino-5-hydroxymethyl-2-methylpyrimidine diphosphate. Reaction R04509 (thiD), as in step 3 of module M00899.
8. 4-Amino-5-hydroxymethyl-2-methylpyrimidine diphosphate + 2-(2-Carboxy-4-methylthiazol-5-yl)ethyl phosphate <=> Thiamin monophosphate. 4-Amino-5-hydroxymethyl-2-methylpyrimidine diphosphate + 2-(2-Carboxy-4-methylthiazol-5-yl)ethyl phosphate <=> Thiamin monophosphate + Diphosphate + CO2 (R10712, EC 2.5.1.3). Catalysed by thiamine-phosphate pyrophosphorylase: FZ934_13165, FZ934_15635, thiE.
9. Thiamin monophosphate <=> Thiamin diphosphate. Reaction R00617. No gene is listed for this step.

Methylcitrate cycle (module M00982, partly present)
1. Oxaloacetate + Propanoyl-CoA <=> 2-Methylcitrate. Reaction R00931. No gene is listed for this step.
2. 2-Methylcitrate <=> 2-Methyl-trans-aconitate. Reaction R11263. No gene is listed for this step.
3. 2-Methyl-trans-aconitate <=> (Z)-But-2-ene-1,2,3-tricarboxylate. Reaction R11264. No gene is listed for this step.
4. (Z)-But-2-ene-1,2,3-tricarboxylate <=> (2S,3R)-3-Hydroxybutane-1,2,3-tricarboxylate. (2S,3R)-3-Hydroxybutane-1,2,3-tricarboxylate <=> (Z)-But-2-ene-1,2,3-tricarboxylate + H2O (R04425, EC 4.2.1.99). Catalysed by aconitate hydratase 2 / 2-methylisocitrate dehydratase: FZ934_22290; aconitate hydratase A / 2-methylisocitrate dehydratase: acnA.
5. (2S,3R)-3-Hydroxybutane-1,2,3-tricarboxylate <=> Succinate. (2S,3R)-3-Hydroxybutane-1,2,3-tricarboxylate <=> Pyruvate + Succinate (R00409, EC 4.1.3.30). Catalysed by isocitrate/methylisocitrate lyase: aceA.
6. Succinate <=> Fumarate. Reaction R02164 (FZ934_15150, FZ934_15140, sdhC, sdhD), as in step 8 of module M00009.
7. Fumarate <=> (S)-Malate. Reaction R01082 (FZ934_07515, fumC), as in step 9 of module M00009.
8. (S)-Malate <=> Oxaloacetate. Reaction R00342 (mdh), as in step 10 of module M00009.

NAD biosynthesis, aspartate => quinolinate => NAD (module M00115, partly present)
1. L-Aspartate <=> Iminoaspartate. L-Aspartate + Oxygen <=> Iminoaspartate + Hydrogen peroxide (R00481, EC 1.4.3.16). Catalysed by L-aspartate oxidase: FZ934_24800.
2. Iminoaspartate <=> Quinolinate. Quinolinate + 2 H2O + Orthophosphate <=> Iminoaspartate + Glycerone phosphate (R04292, EC 2.5.1.72). Catalysed by quinolinate synthase: nadA (FZ934_24805).
3. Quinolinate <=> Nicotinate D-ribonucleotide. Nicotinate D-ribonucleotide + Diphosphate + CO2 <=> Quinolinate + 5-Phospho-alpha-D-ribose 1-diphosphate (R03348, EC 2.4.2.19). Catalysed by nicotinate-nucleotide pyrophosphorylase (carboxylating): FZ934_24795.
4. Nicotinate D-ribonucleotide <=> Deamino-NAD+. Reaction R03005. No gene is listed for this step.
5. Deamino-NAD+ <=> NAD+. ATP + Deamino-NAD+ + L-Glutamine + H2O <=> AMP + Diphosphate + NAD+ + L-Glutamate (R00257, EC 6.3.5.1). Catalysed by NAD+ synthase (glutamine-hydrolysing): FZ934_11865.

Pantothenate biosynthesis, valine/L-aspartate => pantothenate (module M00119, partly present)
1. L-Valine <=> 3-Methyl-2-oxobutanoic acid. Reaction R01214 (FZ934_02635, FZ934_23665), as in step 5 of module M00019.
2. 3-Methyl-2-oxobutanoic acid <=> 2-Dehydropantoate. 5,10-Methylenetetrahydrofolate + 3-Methyl-2-oxobutanoic acid + H2O <=> Tetrahydrofolate + 2-Dehydropantoate (R01226, EC 2.1.2.11). Catalysed by 3-methyl-2-oxobutanoate hydroxymethyltransferase: panB (FZ934_25210), FZ934_26675.
3. 2-Dehydropantoate <=> (R)-Pantoate. (R)-Pantoate + NADP+ <=> 2-Dehydropantoate + NADPH + H+ (R02472, EC 1.1.1.169). Catalysed by 2-dehydropantoate 2-reductase: FZ934_05245, FZ934_25660.
4. New starting compound: L-Aspartate <=> beta-Alanine. Reaction R00489. No gene is listed for this step.
5. (R)-Pantoate + beta-Alanine <=> Pantothenate. ATP + (R)-Pantoate + beta-Alanine <=> AMP + Diphosphate + Pantothenate (R02473, EC 6.3.2.1). Catalysed by pantoate--beta-alanine ligase: FZ934_25215.

Biotin biosynthesis, pimeloyl-ACP/CoA => biotin (module M00123, partly present)
1. Pimeloyl-[acyl-carrier protein] <=> 8-Amino-7-oxononanoate. Pimeloyl-[acyl-carrier protein] + L-Alanine <=> 8-Amino-7-oxononanoate + Acyl-carrier protein + CO2 (R10124, EC 2.3.1.47). Catalysed by 8-amino-7-oxononanoate synthase: FZ934_26820.
2. New starting compound: Pimeloyl-CoA <=> 8-Amino-7-oxononanoate. Pimeloyl-CoA + L-Alanine <=> 8-Amino-7-oxononanoate + CoA + CO2 (R03210, EC 2.3.1.47). Catalysed by 8-amino-7-oxononanoate synthase: FZ934_26820.
3. 8-Amino-7-oxononanoate <=> 7,8-Diaminononanoate. Reaction R03231. No gene is listed for this step.
4. 7,8-Diaminononanoate <=> Dethiobiotin. ATP + 7,8-Diaminononanoate + CO2 <=> ADP + Orthophosphate + Dethiobiotin (R03182, EC 6.3.3.3). Catalysed by dethiobiotin synthetase: bioD (FZ934_26825).
5. Dethiobiotin <=> Biotin. Dethiobiotin + Sulfur donor + 2 S-Adenosyl-L-methionine + 2 e- + 2 H+ <=> Biotin + 2 L-Methionine + 2 5'-Deoxyadenosine (R01078, EC 2.8.1.6). Catalysed by biotin synthase: bioB (FZ934_26815).

Proline metabolism (module M00972, partly present)
1. L-Ornithine <=> L-Glutamate 5-semialdehyde. L-Ornithine + 2-Oxoglutarate <=> L-Glutamate 5-semialdehyde + L-Glutamate (R00667, EC 2.6.1.13). Catalysed by ornithine--oxo-acid transaminase: FZ934_14375.
2. L-Glutamate 5-semialdehyde <=> (S)-1-Pyrroline-5-carboxylate. L-Glutamate 5-semialdehyde <=> (S)-1-Pyrroline-5-carboxylate + H2O (R03314). Non-enzymatic.
3. (S)-1-Pyrroline-5-carboxylate <=> L-Proline. L-Proline + NAD+ <=> (S)-1-Pyrroline-5-carboxylate + NADH + H+ (R01248, EC 1.5.1.2). Catalysed by pyrroline-5-carboxylate reductase: FZ934_10250, FZ934_21890. Alternatively: Reaction R01251 (FZ934_10250, FZ934_21890), as in step 4 of module M00015.
4. L-Proline <=> (S)-1-Pyrroline-5-carboxylate. Reaction R01253 (putA), as in step 1 of module M00970.

Phenylalanine biosynthesis, chorismate => phenylpyruvate => phenylalanine (module M00024, partly present)
1. Chorismate <=> Prephenate (R01715, EC 5.4.99.5). Catalysed by chorismate mutase: FZ934_15470.
2. Prephenate <=> Phenylpyruvate. Prephenate <=> Phenylpyruvate + H2O + CO2 (R01373, EC 4.2.1.51). Catalysed by prephenate dehydratase: FZ934_16780.
3. Phenylpyruvate <=> L-Phenylalanine. L-Phenylalanine + 2-Oxoglutarate <=> Phenylpyruvate + L-Glutamate (R00694, EC 2.6.1.1, 2.6.1.9). Catalysed by aspartate aminotransferase: FZ934_10175, FZ934_24255; histidinol-phosphate aminotransferase: FZ934_03335, FZ934_14965, FZ934_26580.

GABA (gamma-Aminobutyrate) shunt (module M00027, partly present)
1. L-Glutamate <=> 4-Aminobutanoate. Reaction R00261. No gene is listed for this step.
2. 4-Aminobutanoate <=> Succinate semialdehyde. 4-Aminobutanoate + 2-Oxoglutarate <=> Succinate semialdehyde + L-Glutamate (R01648, EC 2.6.1.19). Catalysed by 4-aminobutyrate aminotransferase: FZ934_17005.
3. Succinate semialdehyde <=> Succinate. Succinate semialdehyde + NAD+ + H2O <=> Succinate + NADH + H+ (R00713, EC 1.2.1.16). Catalysed by succinate-semialdehyde dehydrogenase / glutarate-semialdehyde dehydrogenase: FZ934_17010, FZ934_24960, FZ934_26990. Alternatively: Succinate semialdehyde + NADP+ + H2O <=> Succinate + NADPH + H+ (R00714, EC 1.2.1.16, 1.2.1.79). Catalysed by succinate-semialdehyde dehydrogenase / glutarate-semialdehyde dehydrogenase: FZ934_17010, FZ934_24960, FZ934_26990.

GABA biosynthesis, prokaryotes, putrescine => GABA (module M00136, partly present)
1. Putrescine <=> gamma-L-Glutamylputrescine. Reaction R07414. No gene is listed for this step.
2. gamma-L-Glutamylputrescine <=> gamma-Glutamyl-gamma-aminobutyraldehyde. gamma-L-Glutamylputrescine + H2O + Oxygen <=> gamma-Glutamyl-gamma-aminobutyraldehyde + Ammonia + Hydrogen peroxide (R07415, EC 1.4.3.-). Catalysed by gamma-glutamylputrescine oxidase: FZ934_00780.
3. gamma-Glutamyl-gamma-aminobutyraldehyde <=> 4-(L-gamma-Glutamylamino)butanoate. gamma-Glutamyl-gamma-aminobutyraldehyde + NAD+ + H2O <=> 4-(L-gamma-Glutamylamino)butanoate + NADH + H+ (R07417, EC 1.2.1.99). Catalysed by 4-(gamma-glutamylamino)butanal dehydrogenase: FZ934_23345. Alternatively: gamma-Glutamyl-gamma-aminobutyraldehyde + NADP+ + H2O <=> 4-(L-gamma-Glutamylamino)butanoate + NADPH + H+ (R07418, EC 1.2.1.99). Catalysed by 4-(gamma-glutamylamino)butanal dehydrogenase: FZ934_23345.
4. 4-(L-gamma-Glutamylamino)butanoate <=> 4-Aminobutanoate. Reaction R07419. No gene is listed for this step.

CMP-KDO biosynthesis, ribulose-5P => CMP-KDO (module M00063, partly present)
1. D-Ribulose 5-phosphate <=> D-Arabinose 5-phosphate. D-Arabinose 5-phosphate <=> D-Ribulose 5-phosphate (R01530, EC 5.3.1.13). Catalysed by arabinose-5-phosphate isomerase: FZ934_13385.
2. D-Arabinose 5-phosphate <=> 3-Deoxy-D-manno-octulosonate 8-phosphate. 3-Deoxy-D-manno-octulosonate 8-phosphate + Orthophosphate <=> Phosphoenolpyruvate + D-Arabinose 5-phosphate + H2O (R03254, EC 2.5.1.55). Catalysed by 2-dehydro-3-deoxyphosphooctonate aldolase (KDO 8-P synthase): kdsA (FZ934_06060).
3. 3-Deoxy-D-manno-octulosonate 8-phosphate <=> 3-Deoxy-D-manno-octulosonate. Reaction R03350. No gene is listed for this step.
4. 3-Deoxy-D-manno-octulosonate <=> CMP-3-deoxy-D-manno-octulosonate. CTP + 3-Deoxy-D-manno-octulosonate <=> Diphosphate + CMP-3-deoxy-D-manno-octulosonate (R03351, EC 2.7.7.38). Catalysed by 3-deoxy-manno-octulosonate cytidylyltransferase (CMP-KDO synthetase): FZ934_16775.

Isoleucine biosynthesis, pyruvate => 2-oxobutanoate (module M00535, partly present)
1. Pyruvate <=> (R)-2-Methylmalate. Reaction R07399. No gene is listed for this step.
2. (R)-2-Methylmalate <=> 2-Methylmaleate. (R)-2-Methylmalate <=> 2-Methylmaleate + H2O (R03896, EC 4.2.1.35). Catalysed by 3-isopropylmalate/(R)-2-methylmalate dehydratase large subunit: leuC; 3-isopropylmalate/(R)-2-methylmalate dehydratase small subunit: leuD.
3. 2-Methylmaleate <=> D-erythro-3-Methylmalate. 2-Methylmaleate + H2O <=> D-erythro-3-Methylmalate (R03898, EC 4.2.1.35). Catalysed by 3-isopropylmalate/(R)-2-methylmalate dehydratase large subunit: leuC; 3-isopropylmalate/(R)-2-methylmalate dehydratase small subunit: leuD.
4. D-erythro-3-Methylmalate <=> 2-Oxobutanoate. 2-Oxobutanoate + CO2 + NADH + H+ <=> D-erythro-3-Methylmalate + NAD+ (R00994, EC 1.1.1.85). Catalysed by 3-isopropylmalate dehydrogenase: leuB.

Glycine cleavage system (module M00621, partly present)
1. Glycine + Lipoylprotein <=> [Protein]-S8-aminomethyldihydrolipoyllysine + CO2. Reaction R03425. No gene is listed for this step.
2. [Protein]-S8-aminomethyldihydrolipoyllysine + Tetrahydrofolate <=> Dihydrolipoylprotein + 5,10-Methylenetetrahydrofolate + Ammonia (R04125, EC 2.1.2.10). Catalysed by glycine cleavage system T protein (aminomethyltransferase): gcvT (FZ934_06985).
3. Dihydrolipoylprotein <=> Lipoylprotein. Dihydrolipoylprotein + NAD+ <=> Lipoylprotein + NADH + H+ (R03815, EC 1.8.1.4). Catalysed by dihydrolipoyl dehydrogenase: lpdA, FZ934_15085.
4. From the substrate of step 2: Glycine + Tetrahydrofolate <=> Ammonia + 5,10-Methylenetetrahydrofolate. Glycine + Tetrahydrofolate + NAD+ <=> 5,10-Methylenetetrahydrofolate + Ammonia + CO2 + NADH + H+ (R01221, EC 1.4.1.27). Catalysed by dihydrolipoyl dehydrogenase: lpdA, FZ934_15085; glycine cleavage system T protein (aminomethyltransferase): gcvT; glycine cleavage system H protein: gcvH (FZ934_06990).

GDP-D-Rha4N biosynthesis, Fru-6P => GDP-D-Rha4N (module M01006, partly present)
1. D-Fructose 6-phosphate <=> D-Mannose 6-phosphate. Reaction R00772. No gene is listed for this step.
2. D-Mannose 6-phosphate <=> D-Mannose 1-phosphate (R01818, EC 5.4.2.8). Catalysed by phosphomannomutase: FZ934_11655.
3. D-Mannose 1-phosphate <=> GDP-mannose. GTP + D-Mannose 1-phosphate <=> Diphosphate + GDP-mannose (R00885, EC 2.7.7.13). Catalysed by mannose-1-phosphate guanylyltransferase: FZ934_11660.
4. GDP-mannose <=> GDP-4-dehydro-6-deoxy-D-mannose. Reaction R00888 (gmd), as in step 1 of module M01016.
5. GDP-4-dehydro-6-deoxy-D-mannose <=> GDP-4-amino-4,6-dideoxy-alpha-D-mannose. Reaction R10460. No gene is listed for this step.

UDP-MurNAc biosynthesis, anhMurNAc => UDP-MurNAc (module M00996, partly present)
1. 1,6-Anhydro-N-acetyl-beta-muramate <=> N-Acetylmuramic acid 6-phosphate. ATP + 1,6-Anhydro-N-acetyl-beta-muramate + H2O <=> ADP + N-Acetylmuramic acid 6-phosphate (R12755, EC 2.7.1.170). Catalysed by anhydro-N-acetylmuramic acid kinase: FZ934_07070.
2. N-Acetylmuramic acid 6-phosphate <=> N-Acetylmuramate. Reaction R11785. No gene is listed for this step.
3. N-Acetylmuramate <=> N-Acetylmuramic acid alpha-1-phosphate. N-Acetylmuramate + ATP <=> N-Acetylmuramic acid alpha-1-phosphate + ADP (R11024, EC 2.7.1.221). Catalysed by N-acetylmuramate 1-kinase: tsaE (FZ934_16515).
4. N-Acetylmuramic acid alpha-1-phosphate <=> UDP-N-acetylmuramate. N-Acetylmuramic acid alpha-1-phosphate + UTP <=> UDP-N-acetylmuramate + Diphosphate (R11025, EC 2.7.7.99). Catalysed by N-acetyl-alpha-D-muramate 1-phosphate uridylyltransferase: FZ934_16510.

C10-C20 isoprenoid biosynthesis, bacteria (module M00364, partly present)
1. Dimethylallyl diphosphate + Isopentenyl diphosphate <=> Geranyl diphosphate. Dimethylallyl diphosphate + Isopentenyl diphosphate <=> Diphosphate + Geranyl diphosphate (R01658, EC 2.5.1.1). Catalysed by farnesyl diphosphate synthase: FZ934_15770.
2. Geranyl diphosphate + Isopentenyl diphosphate <=> trans,trans-Farnesyl diphosphate. Geranyl diphosphate + Isopentenyl diphosphate <=> Diphosphate + trans,trans-Farnesyl diphosphate (R02003, EC 2.5.1.10). Catalysed by farnesyl diphosphate synthase: FZ934_15770.
3. trans,trans-Farnesyl diphosphate + Isopentenyl diphosphate <=> Geranylgeranyl diphosphate. Reaction R02061. No gene is listed for this step.

Methionine degradation (module M00035, partly present)
1. L-Methionine <=> S-Adenosyl-L-methionine. Reaction R00177. No gene is listed for this step.
2. S-Adenosyl-L-methionine <=> S-Adenosyl-L-homocysteine. S-Adenosyl-L-methionine + DNA cytosine <=> S-Adenosyl-L-homocysteine + 5-Methylcytosine in DNA (R04858, EC 2.1.1.37). Catalysed by DNA (cytosine-5)-methyltransferase 1: FZ934_20510.
3. S-Adenosyl-L-homocysteine <=> L-Homocysteine. S-Adenosyl-L-homocysteine + H2O <=> Adenosine + L-Homocysteine (R00192, EC 3.13.2.1). Catalysed by adenosylhomocysteinase: FZ934_01075, FZ934_16525.
4. L-Serine + L-Homocysteine <=> L-Cystathionine. Reaction R01290. No gene is listed for this step.

Polyamine biosynthesis, arginine => agmatine => putrescine => spermidine (module M00133, partly present)
1. L-Arginine <=> Agmatine. L-Arginine <=> Agmatine + CO2 (R00566, EC 4.1.1.19). Catalysed by arginine decarboxylase: FZ934_02210.
2. Agmatine <=> Putrescine. Agmatine + H2O <=> Putrescine + Urea (R01157, EC 3.5.3.11). Catalysed by agmatinase: speB (FZ934_04750), FZ934_22485.
3. New starting compound: S-Adenosyl-L-methionine <=> S-Adenosylmethioninamine. Reaction R00178. No gene is listed for this step.
4. S-Adenosylmethioninamine + Putrescine <=> Spermidine. Reaction R01920. No gene is listed for this step.

GABA biosynthesis, eukaryotes, putrescine => GABA (module M00135, partly present)
1. Putrescine <=> N-Acetylputrescine. Reaction R01156. No gene is listed for this step.
2. N-Acetylputrescine <=> N4-Acetylaminobutanal. N-Acetylputrescine + H2O + Oxygen <=> N4-Acetylaminobutanal + Ammonia + Hydrogen peroxide (R04025, EC 1.4.3.4). Catalysed by monoamine oxidase: FZ934_24520.
3. N4-Acetylaminobutanal <=> 4-Acetamidobutanoate. N4-Acetylaminobutanal + NAD+ + H2O <=> 4-Acetamidobutanoate + NADH + H+ (R05050, EC 1.2.1.3). Catalysed by aldehyde dehydrogenase (NAD+): FZ934_20125, FZ934_21250, FZ934_25625.
4. 4-Acetamidobutanoate <=> 4-Aminobutanoate. Reaction R01987. No gene is listed for this step.

Glycogen degradation, glycogen => glucose-6P (module M00855, partly present)
1. Starch <=> D-Glucose 1-phosphate. Starch + Orthophosphate <=> Amylose + D-Glucose 1-phosphate (R02111, EC 2.4.1.1). Catalysed by glycogen phosphorylase: FZ934_13665; glycogen debranching enzyme: glgX (FZ934_13690).
2. D-Glucose 1-phosphate <=> D-Glucose 6-phosphate (R08639, EC 5.4.2.2). Catalysed by phosphoglucomutase: FZ934_13685.
